Riboflavin metabolism - Vibrio parahaemolyticus BB22OP
KEGG pathway vpb00740
Organism: Vibrio parahaemolyticus BB22OP (Prokaryotes > Bacteria > other Gammaproteobacteria > Vibrio)
Derived from the reference map by orthology, which does not show that the pathway is active here.
Class: Metabolism > Metabolism of cofactors and vitamins

Riboflavin biosynthesis, plants and bacteria, GTP => riboflavin/FMN/FAD (module M00125, complete in this genome)
Step 1: GTP => 2,5-Diamino-6-(5-phospho-D-ribosylamino)pyrimidin-4(3H)-one. GTP + 4 H2O <=> Formate + 2,5-Diamino-6-(5-phospho-D-ribosylamino)pyrimidin-4(3H)-one + 2 Orthophosphate (R00425, EC 3.5.4.25). Catalysed by GTP cyclohydrolase II: VPBB_1762, VPBB_A0005; 3,4-dihydroxy 2-butanone 4-phosphate synthase / GTP cyclohydrolase II: VPBB_0651.
Step 2: 2,5-Diamino-6-(5-phospho-D-ribosylamino)pyrimidin-4(3H)-one => 5-Amino-6-(5'-phosphoribosylamino)uracil. 2,5-Diamino-6-(5-phospho-D-ribosylamino)pyrimidin-4(3H)-one + H2O <=> 5-Amino-6-(5'-phosphoribosylamino)uracil + Ammonia (R03459, EC 3.5.4.26). Catalysed by diaminohydroxyphosphoribosylaminopyrimidine deaminase / 5-amino-6-(5-phosphoribosylamino)uracil reductase: VPBB_0649.
Step 3: 5-Amino-6-(5'-phosphoribosylamino)uracil => 5-Amino-6-(5'-phospho-D-ribitylamino)uracil. 5-Amino-6-(5'-phospho-D-ribitylamino)uracil + NADP+ <=> 5-Amino-6-(5'-phosphoribosylamino)uracil + NADPH + H+ (R03458, EC 1.1.1.193). Catalysed by diaminohydroxyphosphoribosylaminopyrimidine deaminase / 5-amino-6-(5-phosphoribosylamino)uracil reductase: VPBB_0649.
Step 4: 5-Amino-6-(5'-phospho-D-ribitylamino)uracil => 5-Amino-6-(1-D-ribitylamino)uracil. 5-Amino-6-(5'-phospho-D-ribitylamino)uracil + H2O <=> 5-Amino-6-(1-D-ribitylamino)uracil + Orthophosphate (R07280, EC 3.1.3.104). Catalysed by FMN hydrolase / 5-amino-6-(5-phospho-D-ribitylamino)uracil phosphatase: VPBB_2817.
Step 5: New starting compound: D-Ribulose 5-phosphate => L-3,4-Dihydroxybutan-2-one 4-phosphate. D-Ribulose 5-phosphate <=> L-3,4-Dihydroxybutan-2-one 4-phosphate + Formate (R07281, EC 4.1.99.12). Catalysed by 3,4-dihydroxy 2-butanone 4-phosphate synthase: VPBB_A1148; 3,4-dihydroxy 2-butanone 4-phosphate synthase / GTP cyclohydrolase II: VPBB_0651.
Step 6: 5-Amino-6-(1-D-ribitylamino)uracil + L-3,4-Dihydroxybutan-2-one 4-phosphate => 6,7-Dimethyl-8-(D-ribityl)lumazine. 5-Amino-6-(1-D-ribitylamino)uracil + L-3,4-Dihydroxybutan-2-one 4-phosphate <=> 6,7-Dimethyl-8-(D-ribityl)lumazine + 2 H2O + Orthophosphate (R04457, EC 2.5.1.78). Catalysed by 6,7-dimethyl-8-ribityllumazine synthase: VPBB_0652.
Step 7: 6,7-Dimethyl-8-(D-ribityl)lumazine => Riboflavin. 2 6,7-Dimethyl-8-(D-ribityl)lumazine <=> Riboflavin + 5-Amino-6-(1-D-ribitylamino)uracil (R00066, EC 2.5.1.9). Catalysed by riboflavin synthase: VPBB_0650, VPBB_1388.
Step 8: Riboflavin => FMN. ATP + Riboflavin <=> ADP + FMN (R00549, EC 2.7.1.26). Catalysed by riboflavin kinase / FMN adenylyltransferase: VPBB_0507.
Step 9: FMN => FAD. ATP + FMN <=> Diphosphate + FAD (R00161, EC 2.7.7.2). Catalysed by riboflavin kinase / FMN adenylyltransferase: VPBB_0507.

Further reactions
  FMN => Riboflavin. FMN + H2O <=> Riboflavin + Orthophosphate (R00548, EC 3.1.3.102). Catalysed by FMN hydrolase / 5-amino-6-(5-phospho-D-ribitylamino)uracil phosphatase: VPBB_2817.
  Riboflavin => Reduced riboflavin. Reduced riboflavin + NADP+ <=> Riboflavin + NADPH + H+ (R05707, EC 1.5.1.41). Catalysed by NAD(P)H-flavin reductase: VPBB_2829.
  FMN => Reduced FMN. Reduced FMN + NAD+ <=> FMN + NADH + H+ (R05705, EC 1.5.1.41). Catalysed by NAD(P)H-flavin reductase: VPBB_2829.
  Dimethylallyl phosphate + Reduced FMN => Prenylated FMNH2. Dimethylallyl phosphate + Reduced FMN <=> Prenylated FMNH2 + Orthophosphate (R11225, EC 2.5.1.129). Catalysed by flavin prenyltransferase: VPBB_0325.
  FMN => Reduced FMN. Reduced FMN + NADP+ <=> FMN + NADPH + H+ (R05706, EC 1.5.1.38). Catalysed by FMN reductase (NADPH): VPBB_A1464.
  Riboflavin => Reduced riboflavin. Reduced riboflavin + NAD+ <=> Riboflavin + NADH + H+ (R09750, EC 1.5.1.41). Catalysed by NAD(P)H-flavin reductase: VPBB_2829.
  Dimethylallyl diphosphate => Dimethylallyl phosphate. Dimethylallyl diphosphate + H2O <=> Dimethylallyl phosphate + Orthophosphate (R12896, EC 3.6.1.-). Catalysed by ADP-ribose diphosphatase: VPBB_0409, VPBB_A0919, VPBB_A0200.
  Prenol => Dimethylallyl phosphate. Prenol + ATP <=> Dimethylallyl phosphate + ADP (R12897, EC 2.7.1.-). Catalysed by hydroxyethylthiazole kinase: VPBB_A0122.

Modules complete in this genome
  Riboflavin biosynthesis, plants and bacteria, GTP => riboflavin/FMN/FAD (M00125)
